tRNA charging in an organism or community that the file does not name
Subsystem of Slophii42_110 (maureencarey/paradigm), a genome-scale metabolic model of an organism or community that the file does not name. It holds 20 reactions and 22 genes.
The model file names no subsystems; reactions are grouped by the subsystem or pathway that their identifiers have in BiGG, VMH, KEGG or MetaCyc, so a group may be only a fragment of its pathway.

1. Alanyl-tRNA synthetase (ALATRS), EC 6.1.1.7
   L-Alanine + ATP + TRNA(Ala) → L-Alanyl-tRNA(Ala) + AMP + Diphosphate  (cytosol)
   Genes: SLOPH_119-t26_1-p1

2. Arginyl-tRNA synthetase (ARGTRS), EC 6.1.1.19
   L-Arginine + ATP + TRNA(Arg) → AMP + L-Arginyl-tRNA(Arg) + Diphosphate  (cytosol)
   Genes: SLOPH_135-t26_1-p1

3. Aspartyl-tRNA synthetase (ASPTRS), EC 6.1.1.23, 6.1.1.12
   L-Aspartate + ATP + TRNA(Asp) → AMP + L-Aspartyl-tRNA(Asp) + Diphosphate  (cytosol)
   Genes: SLOPH_147-t26_1-p1

4. Lysyl-tRNA synthetase (LYSTRS), EC 6.1.1.6
   ATP + L-Lysine + TRNA(Lys) → AMP + L-Lysine-tRNA (Lys) + Diphosphate  (cytosol)
   Genes: SLOPH_1334-t26_1-p1 or SLOPH_147-t26_1-p1

5. Valyl-tRNA synthetase (VALTRS), EC 6.1.1.9
   ATP + TRNA(Val) + L-Valine → AMP + Diphosphate + L-Valyl-tRNA(Val)  (cytosol)
   Genes: SLOPH_1326-t26_1-p1 or SLOPH_2059-t26_1-p1

6. Phenylalanyl-tRNA synthetase (PHETRS), EC 6.1.1.20
   ATP + L-Phenylalanine + TRNA(Phe) → AMP + L-Phenylalanyl-tRNA(Phe) + Diphosphate  (cytosol)
   Genes: (SLOPH_1427-t26_1-p1 and SLOPH_1428-t26_1-p1) or SLOPH_1428-t26_1-p1

7. Cysteinyl-tRNA synthetase (CYSTRS), EC 6.1.1.15, 6.1.1.16
   ATP + L-Cysteine + TRNA(Cys) → AMP + L-Cysteinyl-tRNA(Cys) + Diphosphate  (cytosol)
   Genes: SLOPH_250-t26_1-p1

8. Leucyl-tRNA synthetase (LEUTRS), EC 6.1.1.4
   ATP + L-Leucine + TRNA(Leu) → AMP + L-Leucyl-tRNA(Leu) + Diphosphate  (cytosol)
   Genes: SLOPH_1326-t26_1-p1

9. Methionyl-tRNA synthetase (METTRS), EC 6.1.1.10
   ATP + L-Methionine + TRNA(Met) → AMP + L-Methionyl-tRNA (Met) + Diphosphate  (cytosol)
   Genes: SLOPH_1348-t26_1-p1 or SLOPH_2000-t26_1-p1

10. Threonyl-tRNA synthetase (THRTRS), EC 6.1.1.3
   ATP + L-Threonine + TRNA(Thr) → AMP + Diphosphate + L-Threonyl-tRNA(Thr)  (cytosol)
   Genes: SLOPH_1488-t26_1-p1 or SLOPH_1949-t26_1-p1

11. Tryptophanyl-tRNA synthetase (TRPTRS), EC 6.1.1.2
   ATP + TRNA(Trp) + L-Tryptophan → AMP + Diphosphate + L-Tryptophanyl-tRNA(Trp)  (cytosol)
   Genes: SLOPH_2006-t26_1-p1

12. Asparaginyl-tRNA synthetase (ASNTRS), EC 6.1.1.22
   L-Asparagine + ATP + TRNA Asn C10H17O10PR2 → AMP + L-Asparaginyl-tRNA(Asn) + Diphosphate  (cytosol)
   Genes: SLOPH_143-t26_1-p1

13. Glutaminyl-tRNA synthetase (GLNTRS), EC 6.1.1.18
   ATP + L-Glutamine + TRNA(Gln) → AMP + L-Glutaminyl-tRNA(Gln) + Diphosphate  (cytosol)
   Genes: SLOPH_393-t26_1-p1 or SLOPH_394-t26_1-p1

14. Glycyl-tRNA synthetase (GLYTRS), EC 6.1.1.14
   ATP + Glycine + TRNA(Gly) → AMP + Glycyl-tRNA(Gly) + Diphosphate  (cytosol)
   Genes: SLOPH_404-t26_1-p1

15. Histidyl-tRNA synthetase (HISTRS), EC 6.1.1.21
   ATP + L-Histidine + TRNA(His) → AMP + L-Histidyl-tRNA(His) + Diphosphate  (cytosol)
   Genes: SLOPH_424-t26_1-p1

16. Isoleucyl-tRNA synthetase (ILETRS), EC 6.1.1.5
   ATP + L-Isoleucine + TRNA(Ile) → AMP + L-Isoleucyl-tRNA(Ile) + Diphosphate  (cytosol)
   Genes: SLOPH_1233-t26_1-p1

17. Prolyl-tRNA synthetase (PROTRS), EC 6.1.1.15
   ATP + L-Proline + TRNA(Pro) → AMP + Diphosphate + L-Prolyl-tRNA(Pro)  (cytosol)
   Genes: SLOPH_1488-t26_1-p1

18. Seryl-tRNA synthetase (SERTRS), EC 6.1.1.11
   ATP + L-Serine + TRNA(Ser) → AMP + Diphosphate + L-Seryl-tRNA(Ser)  (cytosol)
   Genes: SLOPH_1639-t26_1-p1

19. Tyrosyl-tRNA synthetase (TYRTRS), EC 6.1.1.1
   ATP + TRNA(Tyr) + L-Tyrosine → AMP + Diphosphate + L-Tyrosyl-tRNA(Tyr)  (cytosol)
   Genes: SLOPH_2012-t26_1-p1

20. Seryl-tRNA synthetase (selenocystein) (SERTRS2), EC 6.1.1.11
   ATP + L-Serine + TRNA(SeCys) → AMP + Diphosphate + L-Seryl-tRNA(Sec)  (cytosol)